Carbon fixation in photosynthetic organisms in Pseudescherichia vulneris
Subsystem of 566.7 (emmamglass/ProbioticsAndWomensHealth), a genome-scale metabolic model of Pseudescherichia vulneris. It holds 4 reactions and 9 genes.
The model file names no subsystems; reactions are grouped by the subsystem or pathway that their identifiers have in BiGG, VMH, KEGG or MetaCyc, so a group may be only a fragment of its pathway.
Identifiers like cko:CKO_04773 are KEGG genes, often of other species, which seem to stand in for this genome's matching genes.

1. 5-phosphoribulose kinase (rxn38263_c), EC 2.7.1.19
   ATP + D-Ribulose5-phosphate ⇌ D-Ribulose 1,5-bisphosphate + ADP + H+  (cytosol)
   Genes: cko:CKO_04773

2. Transketolase, Putative (rxn31366_c), EC 2.2.1.1
   D-fructose-6-phosphate + Glyceraldehyde3-phosphate ⇌ D-Xylulose5-phosphate + D-Erythrose4-phosphate  (cytosol)
   Genes: kot:EH164_03545 or kin:AB182_06240 or serm:CLM71_19870 or mint:C7M51_01915

3. Sedoheptulose 1,7-Bisphosphate D-Glyceraldehyde-3-Phosphate-Lyase (rxn31868_c), EC 4.1.2.-, 4.1.2.13
   Glycerone-phosphate + D-Erythrose4-phosphate ⇌ Sedoheptulose 1,7-bisphosphate  (cytosol)
   Genes: sgoe:A8O29_020905 or cwe:CO701_07380 or cui:AFK65_16045

4. D-fructose-6-phosphate D-erythrose-4-phosphate-lyase (adding phosphate, acetyl-phosphate-forming) (rxn15060_c), EC 4.1.2.22
   6-O-phosphonato-beta-D-fructofuranose + Phosphate → Acetylphosphate + H2O + D-Erythrose4-phosphate  (cytosol)
   Genes: mint:C7M51_03694